Valine, leucine and isoleucine metabolism in Saccharomyces cerevisiae S288C
Subsystem of Model Exported from COBRA Toolbox (hongzhonglu/yeast_GEM_multi_omics_analysis), a genome-scale metabolic model of Saccharomyces cerevisiae S288C. It holds 19 reactions and 10 genes.

1. 2-aceto-2-hydroxybutanoate synthase (r_0016)
   2-oxobutanoate + H+ + pyruvate → (S)-2-acetyl-2-hydroxybutanoate + CO2  (cytoplasm)
   Genes: (ILV6 [YCL009C] and ILV2 [YMR108W]) or ILV2 [YMR108W]

2. ketol-acid reductoisomerase (2-aceto-2-hydroxybutanoate) (r_0669)
   (S)-2-acetyl-2-hydroxybutanoate + H+ + NADPH → (2R,3R)-2,3-dihydroxy-3-methylpentanoate + NADP(+)  (cytoplasm)
   Genes: ILV5 [YLR355C]

3. dihydroxy-acid dehydratase (2,3-dihydroxy-3-methylpentanoate) (r_0353)
   (2R,3R)-2,3-dihydroxy-3-methylpentanoate → (S)-3-methyl-2-oxopentanoate + H2O  (cytoplasm)
   Genes: ILV3 [YJR016C]

4. 2-oxo-4-methyl-3-carboxypentanoate decarboxylation (r_0030)
   (2S)-2-isopropyl-3-oxosuccinate + H+ → 4-methyl-2-oxopentanoate + CO2  (cytoplasm)

5. 3-isopropylmalate dehydratase (r_0060)
   (2R,3S)-3-isopropylmalate ⇌ 2-isopropylmaleic acid + H2O  (cytoplasm)
   Genes: LEU1 [YGL009C]

6. 2-isopropylmalate hydratase (r_0023)
   2-isopropylmaleic acid + H2O ⇌ 2-isopropylmalate  (cytoplasm)
   Genes: LEU1 [YGL009C]

7. 3-isopropylmalate dehydrogenase (r_0061)
   (2R,3S)-3-isopropylmalate + NAD → (2S)-2-isopropyl-3-oxosuccinate + H+ + NADH  (cytoplasm)
   Genes: LEU2 [YCL018W]

8. 2-oxo-4-methyl-3-carboxypentanoate decarboxylation (r_0029)
   (2S)-2-isopropyl-3-oxosuccinate + H+ → 4-methyl-2-oxopentanoate + CO2  (cytoplasm)

9. leucine transaminase (r_0699)
   2-oxoglutarate + L-leucine ⇌ 4-methyl-2-oxopentanoate + L-glutamate  (cytoplasm)
   Genes: BAT2 [YJR148W]

10. isoleucine transaminase (r_0663)
   2-oxoglutarate + L-isoleucine ⇌ (S)-3-methyl-2-oxopentanoate + L-glutamate  (cytoplasm)
   Genes: BAT2 [YJR148W]

11. valine transaminase (r_1087)
   2-oxoglutarate + L-valine ⇌ 3-methyl-2-oxobutanoate + L-glutamate  (cytoplasm)
   Genes: BAT2 [YJR148W]

12. acetolactate synthase (r_0097)
   H+ + 2 pyruvate → 2-acetyllactic acid + CO2  (cytoplasm)
   Genes: (ILV6 [YCL009C] and ILV2 [YMR108W]) or ILV2 [YMR108W]

13. acetohydroxy acid isomeroreductase (r_0096)
   2-acetyllactic acid + H+ + NADPH → (R)-2,3-dihydroxy-3-methylbutanoate + NADP(+)  (cytoplasm)
   Genes: ILV5 [YLR355C]

14. dihydroxy-acid dehydratase (2,3-dihydroxy-3-methylbutanoate) (r_0352)
   (R)-2,3-dihydroxy-3-methylbutanoate → 3-methyl-2-oxobutanoate + H2O  (cytoplasm)
   Genes: ILV3 [YJR016C]

15. 2-isopropylmalate synthase (r_0025)
   3-methyl-2-oxobutanoate + acetyl-CoA + H2O → 2-isopropylmalate + CoA + H+  (cytoplasm)
   Genes: LEU4 [YNL104C]

16. valine transaminase, mitochondiral (r_1088)
   2-oxoglutarate + L-valine ⇌ 3-methyl-2-oxobutanoate + L-glutamate  (cytoplasm)
   Genes: BAT1 [YHR208W]

17. 3-Hydroxy-2-methylpropanoyl-CoA hydrolase (r_4223)
   H2O + 3-hydroxy-2-methylpropanoyl-CoA → CoA + H+ + 3-hydroxy-2-methylpropanoate  (cytoplasm)
   Genes: EHD3 [YDR036C]
   Note: added after new annotation (PR #142) | rxnDirection curated (PR #227)

18. (2R,3S)-3-methylmalate:NAD+ oxidoreductase (r_4581)
   NAD + (2R,3S)-3-methylmalate → 2-oxobutanoate + CO2 + NADH  (cytoplasm)
   Note: metabolites observed in metabolomics data (PR #156)

19. (S)-3-hydroxyisobutyryl-CoA hydrolase (r_4762)
   H2O + 3-hydroxyisobutyryl-CoA ⇌ CoA + H+ + 3-hydroxyisobutyrate  (cytoplasm)
   Genes: EHD3 [YDR036C]
   Note: New rxns from databases curation (PR #304)

Genes: ILV6, ILV2, LEU1, LEU4, LEU2, ILV5, ILV3, BAT2, BAT1, EHD3